De Novo Triacylglycerol Biosynthesis TG(i-21:0/13:0/15:0) (SMP0103985, PW105025)

Organism: Mus musculus
Category: Metabolic

Description:
A triglyceride (TG, triacylglycerol, TAG, or triacylglyceride) is an ester derived from glycerol and three fatty acids. Triglycerides are the main constituents of body fat in humans and other animals, as well as vegetable fat. They are also present in the blood to enable the bidirectional transference of adipose fat and blood glucose from the liver, and are a major component of human skin oils (Wikipedia). De novo biosynthesis of triglycerides is also known as the phosphatidic acid pathway, and it is mainly associated with the liver and adipose tissue. All membrane-localized enzymes are coloured dark green in the image. First, dihydroxyacetone phosphate (or glycerone phosphate) from glycolysis is used by the cytosolic enzyme glycerol-3-phosphate dehydrogenase [NAD(+)] to synthesize sn-glycerol 3-phosphate. Second, the mitochondrial outer membrane enzyme glycerol-3-phosphate acyltransferase esterifies an acyl-group to the sn-1 position of sn-glycerol 3-phosphate to form 1-acyl-sn-glycerol 3-phosphate (lysophosphatidic acid or LPA). The next three steps are localized to the endoplasmic reticulum membrane. The enzyme 1-acyl-sn-glycerol-3-phosphate acyltransferase converts LPA into phosphatidic acid (1,2-diacyl-sn-glycerol 3-phosphate) by esterifying an acyl-group to the sn-2 position of the glycerol backbone. Next, magnesium-dependent phosphatidate phosphatase catalyzes the conversion of phosphatidic acid into diacylglycerol. Last, the enzyme diacylglycerol O-acyltransferase synthesizes triacylglycerol from diacylglycerol and a fatty acyl-CoA.

Reactions:
1. NADH + Dihydroxyacetone phosphate + Hydrogen Ion => NAD + Glycerol 3-phosphate; catalyst: Glycerol-3-phosphate dehydrogenase [NAD(+)], cytoplasmic (Gpd1)
2. Isoheneicosanoyl-CoA + Glycerol 3-phosphate => Coenzyme A + LPA(i-21:0/0:0); catalyst: Glycerol-3-phosphate acyltransferase 1, mitochondrial (Gpam)
3. Transport: LPA(i-21:0/0:0) [Mitochondrial Outer Membrane] => LPA(i-21:0/0:0) [Endoplasmic Reticulum Membrane]
4. LPA(i-21:0/0:0) + Tridecanoyl-CoA => Coenzyme A + PA(i-21:0/13:0); catalyst: 1-acyl-sn-glycerol-3-phosphate acyltransferase beta (Agpat2)
5. Water + PA(i-21:0/13:0) => DG(i-21:0/13:0/0:0) + Phosphate; catalyst: Phosphatidate phosphatase LPIN1 (Lpin1)
6. DG(i-21:0/13:0/0:0) + Pentadecanoyl-CoA => Coenzyme A + TG(i-21:0/13:0/15:0); catalyst: Diacylglycerol O-acyltransferase 1 (Dgat1)

Linked pathways:
Glycolysis via Dihydroxyacetone phosphate

Proteins:
Diacylglycerol O-acyltransferase 1 (Dgat1, Q9Z2A7); Glycerol-3-phosphate acyltransferase 1, mitochondrial (Gpam, Q61586); Phosphatidate phosphatase LPIN1 (Lpin1, Q91ZP3); 1-acyl-sn-glycerol-3-phosphate acyltransferase beta (Agpat2, Q8K3K7); Glycerol-3-phosphate dehydrogenase [NAD(+)], cytoplasmic (Gpd1, P13707)

Metabolites:
Coenzyme A; DG(i-21:0/13:0/0:0); Dihydroxyacetone phosphate; Glycerol 3-phosphate; Hydrogen Ion; Isoheneicosanoyl-CoA; LPA(i-21:0/0:0); NAD; NADH; PA(i-21:0/13:0); Pentadecanoyl-CoA; Phosphate; TG(i-21:0/13:0/15:0); Tridecanoyl-CoA; Water